Magnetospirillum magneticum AMB-1 SEED model (ModelSEED/ProjectNotebooks): Proline Synthesis
Organism: Paramagnetospirillum magneticum
4 reactions and 3 genes.

1. ATP:L-glutamate 5-phosphotransferase (rxn00179), EC 2.7.2.11
   ATP + L-Glutamate + H+ <-> ADP + L-Glutamyl 5-phosphate  (cytosol)
   Genes: peg.3660

2. L-Glutamate-5-semialdehyde:NADP+ 5-oxidoreductase (phosphorylationg) (rxn02373), EC 1.2.1.41
   NADPH + L-Glutamyl 5-phosphate -> NADP + Phosphate + L-Glutamate5-semialdehyde  (cytosol)
   Genes: peg.3662

3. L-Proline:NAD+ 5-oxidoreductase (rxn00929), EC 1.5.1.2
   NAD + L-Proline <-> NADH + H+ + 1-Pyrroline-5-carboxylate  (cytosol)
   Genes: peg.515

4. L-Proline:NADP+ 5-oxidoreductase (rxn00931), EC 1.5.1.2
   NADP + L-Proline <-> NADPH + H+ + 1-Pyrroline-5-carboxylate  (cytosol)
   Genes: peg.515

Genes: peg.3660, peg.515, peg.3662